Fructose and mannose metabolism in Alistipes timonensis JC136
Subsystem of AGORA2 Alistipes timonensis JC136, a genome-scale metabolic model of Alistipes timonensis JC136, version 2.01. It holds 13 reactions and 23 genes.

1. D-Fructose 1-Phosphate D-Glyceraldehyde-3-Phosphate-Lyase (FBA2), EC 4.1.2.13
   D-Fructose 1-phosphate <-> Dihydroxyacetone phosphate + D-Glyceraldehyde  (cytosol)
   Genes: BLU78_RS10645

2. Rhamnulose-1-phosphate aldolase (RMPA), EC 4.1.2.19
   L-Rhamnulose 1-phosphate <-> Dihydroxyacetone phosphate + (S)-lactaldehyde  (cytosol)
   Genes: rhaD [BLU78_RS03085]

3. L-fucose isomerase (FCI), EC 5.3.1.25
   L-fucose <-> L-fuculose  (cytosol)
   Genes: BLU78_RS05935

4. Mannose-1-Phosphate Guanylyltransferase (GDP) (MAN1PT2), EC 2.7.7.22
   GDP + H+ + D-Mannose 1-phosphate -> GDP-alpha-D-mannose(2-) + phosphate  (cytosol)
   Genes: BLU78_RS04400

5. GDP-D-Mannose Dehydratase (GMAND), EC 4.2.1.47
   GDP-alpha-D-mannose(2-) -> GDP-4-dehydro-6-deoxy-alpha-D-mannose(2-) + H2O  (cytosol)
   Genes: gmd [BLU78_RS01310]

6. GDP-L-Fucose Synthase (GFUCS), EC 1.1.1.271
   GDP-4-dehydro-6-deoxy-alpha-D-mannose(2-) + H+ + NADPH -> GDP-L-fucose(2-) + NADP+  (cytosol)
   Genes: BLU78_RS01305

7. Alpha-galactosidase (EC 3.2.1.22) (MANA4)
   H2O + mannotriose (beta-1,4) <-> D-Galactose + Melibiose  (cytosol)
   Genes: BLU78_RS07400 or BLU78_RS03025 or BLU78_RS03090 or BLU78_RS07405 or BLU78_RS12055 or BLU78_RS06340 or BLU78_RS00555 or BLU78_RS03030

8. Phosphomannomutase (PMANM), EC 5.4.2.8
   D-Mannose 1-phosphate <-> D-Mannose 6-phosphate  (cytosol)
   Genes: glmM [BLU78_RS01855]

9. Mannose-6-Phosphate Isomerase (MAN6PI), EC 5.3.1.8
   D-Mannose 6-phosphate <-> D-Fructose 6-phosphate  (cytosol)
   Genes: (BLU78_RS02925 or BLU78_RS10755 or BLU78_RS00840) or BLU78_RS05000

10. L-rhamnose isomerase (RMI), EC 5.3.1.14
   L-Rhamnose <-> L-Rhamnulose  (cytosol)
   Genes: BLU78_RS03075

11. rhamnulokinase (RMK), EC 2.7.1.5
   ATP + L-Rhamnulose -> ADP + H+ + L-Rhamnulose 1-phosphate  (cytosol)
   Genes: BLU78_RS03070

12. xylose isomerase (XYLI2), EC 5.3.1.5
   D-glucose <-> D-Fructose  (cytosol)
   Genes: xylA [BLU78_RS12940]

13. Hexokinase (D-Fructose:ATP) (HEX7), EC 2.7.1.1, 2.7.1.4
   ATP + D-Fructose -> ADP + D-Fructose 6-phosphate + H+  (cytosol)
   Genes: BLU78_RS11220